Pathway: Metabolic pathways - Citrobacter braakii (part 1 of 10)
KEGG pathway cbra01100
Organism: Citrobacter braakii (Prokaryotes > Bacteria > Enterobacteria > Citrobacter)
Genes are placed on KEGG's reference pathway by orthology. The organism may not use every step.
Class: Pathway map

Fatty acid biosynthesis, elongation (module M00083, complete in this genome):
1) Acetyl-[acyl-carrier protein] + Malonyl-[acyl-carrier protein] <=> Acetoacetyl-[acp]. Acetyl-[acyl-carrier protein] + Malonyl-[acyl-carrier protein] <=> Acetoacetyl-[acp] + CO2 + Acyl-carrier protein (R04355, EC 2.3.1.179, 2.3.1.41). Catalysed by 3-oxoacyl-[acyl-carrier-protein] synthase I: A6J81_24585; 3-oxoacyl-[acyl-carrier-protein] synthase II: A6J81_07080.
2) Acetoacetyl-[acp] <=> (3R)-3-Hydroxybutanoyl-[acyl-carrier protein]. (3R)-3-Hydroxybutanoyl-[acyl-carrier protein] + NADP+ <=> Acetoacetyl-[acp] + NADPH + H+ (R04533, EC 1.1.1.100). Catalysed by 3-oxoacyl-[acyl-carrier protein] reductase: A6J81_07090, A6J81_08735.
3) (3R)-3-Hydroxybutanoyl-[acyl-carrier protein] <=> But-2-enoyl-[acyl-carrier protein]. (3R)-3-Hydroxybutanoyl-[acyl-carrier protein] <=> But-2-enoyl-[acyl-carrier protein] + H2O (R04428, EC 4.2.1.59). Catalysed by 3-hydroxyacyl-[acyl-carrier protein] dehydratase / trans-2-decenoyl-[acyl-carrier protein] isomerase: A6J81_08020; 3-hydroxyacyl-[acyl-carrier-protein] dehydratase: fabZ (A6J81_12450).
4) But-2-enoyl-[acyl-carrier protein] <=> Butyryl-[acp]. Butyryl-[acp] + NAD+ <=> But-2-enoyl-[acyl-carrier protein] + NADH + H+ (R04429, EC 1.3.1.9). Catalysed by enoyl-[acyl-carrier protein] reductase I: fabI (A6J81_05225); enoyl-[acyl-carrier protein] reductase / trans-2-enoyl-CoA reductase (NAD+): A6J81_16945. Alternatively: Butyryl-[acp] + NADP+ <=> But-2-enoyl-[acyl-carrier protein] + NADPH + H+ (R04430, EC 1.3.1.10). Catalysed by enoyl-[acyl-carrier protein] reductase I: fabI.
5) Butyryl-[acp] + Malonyl-[acyl-carrier protein] <=> 3-Oxohexanoyl-[acp]. Butyryl-[acp] + Malonyl-[acyl-carrier protein] <=> 3-Oxohexanoyl-[acp] + CO2 + Acyl-carrier protein (R04952, EC 2.3.1.179, 2.3.1.41). Catalysed by 3-oxoacyl-[acyl-carrier-protein] synthase I: A6J81_24585; 3-oxoacyl-[acyl-carrier-protein] synthase II: A6J81_07080.
6) 3-Oxohexanoyl-[acp] <=> (3R)-3-Hydroxyhexanoyl-[acyl-carrier protein]. (3R)-3-Hydroxyhexanoyl-[acyl-carrier protein] + NADP+ <=> 3-Oxohexanoyl-[acp] + NADPH + H+ (R04953, EC 1.1.1.100). Catalysed by 3-oxoacyl-[acyl-carrier protein] reductase: A6J81_07090, A6J81_08735.
7) (3R)-3-Hydroxyhexanoyl-[acyl-carrier protein] <=> trans-Hex-2-enoyl-[acp]. (3R)-3-Hydroxyhexanoyl-[acyl-carrier protein] <=> trans-Hex-2-enoyl-[acp] + H2O (R04954, EC 4.2.1.59). Catalysed by 3-hydroxyacyl-[acyl-carrier protein] dehydratase / trans-2-decenoyl-[acyl-carrier protein] isomerase: A6J81_08020; 3-hydroxyacyl-[acyl-carrier-protein] dehydratase: fabZ.
8) trans-Hex-2-enoyl-[acp] <=> Hexanoyl-[acp]. Hexanoyl-[acp] + NAD+ <=> trans-Hex-2-enoyl-[acp] + NADH + H+ (R04955, EC 1.3.1.9). Catalysed by enoyl-[acyl-carrier protein] reductase I: fabI; enoyl-[acyl-carrier protein] reductase / trans-2-enoyl-CoA reductase (NAD+): A6J81_16945. Alternatively: Hexanoyl-[acp] + NADP+ <=> trans-Hex-2-enoyl-[acp] + NADPH + H+ (R04956, EC 1.3.1.10). Catalysed by enoyl-[acyl-carrier protein] reductase I: fabI.
9) Hexanoyl-[acp] + Malonyl-[acyl-carrier protein] <=> 3-Oxooctanoyl-[acp]. Hexanoyl-[acp] + Malonyl-[acyl-carrier protein] <=> 3-Oxooctanoyl-[acp] + CO2 + Acyl-carrier protein (R04957, EC 2.3.1.179, 2.3.1.41). Catalysed by 3-oxoacyl-[acyl-carrier-protein] synthase I: A6J81_24585; 3-oxoacyl-[acyl-carrier-protein] synthase II: A6J81_07080.
10) 3-Oxooctanoyl-[acp] <=> (3R)-3-Hydroxyoctanoyl-[acyl-carrier protein]. (3R)-3-Hydroxyoctanoyl-[acyl-carrier protein] + NADP+ <=> 3-Oxooctanoyl-[acp] + NADPH + H+ (R04536, EC 1.1.1.100). Catalysed by 3-oxoacyl-[acyl-carrier protein] reductase: A6J81_07090, A6J81_08735.
11) (3R)-3-Hydroxyoctanoyl-[acyl-carrier protein] <=> trans-Oct-2-enoyl-[acp]. (3R)-3-Hydroxyoctanoyl-[acyl-carrier protein] <=> trans-Oct-2-enoyl-[acp] + H2O (R04537, EC 4.2.1.59). Catalysed by 3-hydroxyacyl-[acyl-carrier protein] dehydratase / trans-2-decenoyl-[acyl-carrier protein] isomerase: A6J81_08020; 3-hydroxyacyl-[acyl-carrier-protein] dehydratase: fabZ.
12) trans-Oct-2-enoyl-[acp] <=> Octanoyl-[acp]. Octanoyl-[acp] + NAD+ <=> trans-Oct-2-enoyl-[acp] + NADH + H+ (R04958, EC 1.3.1.9). Catalysed by enoyl-[acyl-carrier protein] reductase I: fabI; enoyl-[acyl-carrier protein] reductase / trans-2-enoyl-CoA reductase (NAD+): A6J81_16945. Alternatively: Octanoyl-[acp] + NADP+ <=> trans-Oct-2-enoyl-[acp] + NADPH + H+ (R04959, EC 1.3.1.10). Catalysed by enoyl-[acyl-carrier protein] reductase I: fabI.
13) Octanoyl-[acp] + Malonyl-[acyl-carrier protein] <=> 3-Oxodecanoyl-[acp]. Octanoyl-[acp] + Malonyl-[acyl-carrier protein] <=> 3-Oxodecanoyl-[acp] + CO2 + Acyl-carrier protein (R04960, EC 2.3.1.179, 2.3.1.41). Catalysed by 3-oxoacyl-[acyl-carrier-protein] synthase I: A6J81_24585; 3-oxoacyl-[acyl-carrier-protein] synthase II: A6J81_07080.
14) 3-Oxodecanoyl-[acp] <=> (3R)-3-Hydroxydecanoyl-[acyl-carrier protein]. (3R)-3-Hydroxydecanoyl-[acyl-carrier protein] + NADP+ <=> 3-Oxodecanoyl-[acp] + NADPH (R04534, EC 1.1.1.100). Catalysed by 3-oxoacyl-[acyl-carrier protein] reductase: A6J81_07090, A6J81_08735.
15) (3R)-3-Hydroxydecanoyl-[acyl-carrier protein] <=> trans-Dec-2-enoyl-[acp]. (3R)-3-Hydroxydecanoyl-[acyl-carrier protein] <=> trans-Dec-2-enoyl-[acp] + H2O (R04535, EC 4.2.1.59). Catalysed by 3-hydroxyacyl-[acyl-carrier protein] dehydratase / trans-2-decenoyl-[acyl-carrier protein] isomerase: A6J81_08020; 3-hydroxyacyl-[acyl-carrier-protein] dehydratase: fabZ.
16) trans-Dec-2-enoyl-[acp] <=> Decanoyl-[acp]. Decanoyl-[acp] + NAD+ <=> trans-Dec-2-enoyl-[acp] + NADH + H+ (R04961, EC 1.3.1.9). Catalysed by enoyl-[acyl-carrier protein] reductase I: fabI; enoyl-[acyl-carrier protein] reductase / trans-2-enoyl-CoA reductase (NAD+): A6J81_16945. Alternatively: Decanoyl-[acp] + NADP+ <=> trans-Dec-2-enoyl-[acp] + NADPH + H+ (R04962, EC 1.3.1.10). Catalysed by enoyl-[acyl-carrier protein] reductase I: fabI.
17) Decanoyl-[acp] + Malonyl-[acyl-carrier protein] <=> 3-Oxododecanoyl-[acp]. Decanoyl-[acp] + Malonyl-[acyl-carrier protein] <=> 3-Oxododecanoyl-[acp] + CO2 + Acyl-carrier protein (R04963, EC 2.3.1.179, 2.3.1.41). Catalysed by 3-oxoacyl-[acyl-carrier-protein] synthase I: A6J81_24585; 3-oxoacyl-[acyl-carrier-protein] synthase II: A6J81_07080.
18) 3-Oxododecanoyl-[acp] <=> (3R)-3-Hydroxydodecanoyl-[acyl-carrier protein]. (3R)-3-Hydroxydodecanoyl-[acyl-carrier protein] + NADP+ <=> 3-Oxododecanoyl-[acp] + NADPH + H+ (R04964, EC 1.1.1.100). Catalysed by 3-oxoacyl-[acyl-carrier protein] reductase: A6J81_07090, A6J81_08735.
19) (3R)-3-Hydroxydodecanoyl-[acyl-carrier protein] <=> trans-Dodec-2-enoyl-[acp]. (3R)-3-Hydroxydodecanoyl-[acyl-carrier protein] <=> trans-Dodec-2-enoyl-[acp] + H2O (R04965, EC 4.2.1.59). Catalysed by 3-hydroxyacyl-[acyl-carrier protein] dehydratase / trans-2-decenoyl-[acyl-carrier protein] isomerase: A6J81_08020; 3-hydroxyacyl-[acyl-carrier-protein] dehydratase: fabZ.
20) trans-Dodec-2-enoyl-[acp] <=> Dodecanoyl-[acyl-carrier protein]. Dodecanoyl-[acyl-carrier protein] + NAD+ <=> trans-Dodec-2-enoyl-[acp] + NADH + H+ (R04724, EC 1.3.1.9). Catalysed by enoyl-[acyl-carrier protein] reductase I: fabI; enoyl-[acyl-carrier protein] reductase / trans-2-enoyl-CoA reductase (NAD+): A6J81_16945. Alternatively: Dodecanoyl-[acyl-carrier protein] + NADP+ <=> trans-Dodec-2-enoyl-[acp] + NADPH + H+ (R04725, EC 1.3.1.10). Catalysed by enoyl-[acyl-carrier protein] reductase I: fabI.
21) Dodecanoyl-[acyl-carrier protein] + Malonyl-[acyl-carrier protein] <=> 3-Oxotetradecanoyl-[acp]. Dodecanoyl-[acyl-carrier protein] + Malonyl-[acyl-carrier protein] <=> 3-Oxotetradecanoyl-[acp] + CO2 + Acyl-carrier protein (R04726, EC 2.3.1.179, 2.3.1.41). Catalysed by 3-oxoacyl-[acyl-carrier-protein] synthase I: A6J81_24585; 3-oxoacyl-[acyl-carrier-protein] synthase II: A6J81_07080.
22) 3-Oxotetradecanoyl-[acp] <=> (3R)-3-Hydroxytetradecanoyl-[acyl-carrier protein]. (3R)-3-Hydroxytetradecanoyl-[acyl-carrier protein] + NADP+ <=> 3-Oxotetradecanoyl-[acp] + NADPH + H+ (R04566, EC 1.1.1.100). Catalysed by 3-oxoacyl-[acyl-carrier protein] reductase: A6J81_07090, A6J81_08735.
23) (3R)-3-Hydroxytetradecanoyl-[acyl-carrier protein] <=> trans-Tetradec-2-enoyl-[acp]. (3R)-3-Hydroxytetradecanoyl-[acyl-carrier protein] <=> trans-Tetradec-2-enoyl-[acp] + H2O (R04568, EC 4.2.1.59). Catalysed by 3-hydroxyacyl-[acyl-carrier protein] dehydratase / trans-2-decenoyl-[acyl-carrier protein] isomerase: A6J81_08020; 3-hydroxyacyl-[acyl-carrier-protein] dehydratase: fabZ.
24) trans-Tetradec-2-enoyl-[acp] <=> Tetradecanoyl-[acp]. Tetradecanoyl-[acp] + NAD+ <=> trans-Tetradec-2-enoyl-[acp] + NADH + H+ (R04966, EC 1.3.1.9). Catalysed by enoyl-[acyl-carrier protein] reductase I: fabI; enoyl-[acyl-carrier protein] reductase / trans-2-enoyl-CoA reductase (NAD+): A6J81_16945. Alternatively: Tetradecanoyl-[acp] + NADP+ <=> trans-Tetradec-2-enoyl-[acp] + NADPH + H+ (R04967, EC 1.3.1.10). Catalysed by enoyl-[acyl-carrier protein] reductase I: fabI.
25) Tetradecanoyl-[acp] + Malonyl-[acyl-carrier protein] <=> 3-Oxohexadecanoyl-[acp]. Tetradecanoyl-[acp] + Malonyl-[acyl-carrier protein] <=> 3-Oxohexadecanoyl-[acp] + CO2 + Acyl-carrier protein (R04968, EC 2.3.1.179, 2.3.1.41). Catalysed by 3-oxoacyl-[acyl-carrier-protein] synthase I: A6J81_24585; 3-oxoacyl-[acyl-carrier-protein] synthase II: A6J81_07080.
26) 3-Oxohexadecanoyl-[acp] <=> (3R)-3-Hydroxypalmitoyl-[acyl-carrier protein]. (3R)-3-Hydroxypalmitoyl-[acyl-carrier protein] + NADP+ <=> 3-Oxohexadecanoyl-[acp] + NADPH + H+ (R04543, EC 1.1.1.100). Catalysed by 3-oxoacyl-[acyl-carrier protein] reductase: A6J81_07090, A6J81_08735.
27) (3R)-3-Hydroxypalmitoyl-[acyl-carrier protein] <=> trans-Hexadec-2-enoyl-[acp]. (3R)-3-Hydroxypalmitoyl-[acyl-carrier protein] <=> trans-Hexadec-2-enoyl-[acp] + H2O (R04544, EC 4.2.1.59). Catalysed by 3-hydroxyacyl-[acyl-carrier protein] dehydratase / trans-2-decenoyl-[acyl-carrier protein] isomerase: A6J81_08020; 3-hydroxyacyl-[acyl-carrier-protein] dehydratase: fabZ.
28) trans-Hexadec-2-enoyl-[acp] <=> Hexadecanoyl-[acp]. Hexadecanoyl-[acp] + NAD+ <=> trans-Hexadec-2-enoyl-[acp] + NADH + H+ (R04969, EC 1.3.1.9). Catalysed by enoyl-[acyl-carrier protein] reductase I: fabI; enoyl-[acyl-carrier protein] reductase / trans-2-enoyl-CoA reductase (NAD+): A6J81_16945. Alternatively: Hexadecanoyl-[acp] + NADP+ <=> trans-Hexadec-2-enoyl-[acp] + NADPH + H+ (R04970, EC 1.3.1.10). Catalysed by enoyl-[acyl-carrier protein] reductase I: fabI.

beta-Oxidation (module M00087, complete in this genome):
1) Palmitoyl-CoA <=> trans-Hexadec-2-enoyl-CoA. Palmitoyl-CoA + FAD <=> trans-Hexadec-2-enoyl-CoA + FADH2 (R01279, EC 1.3.99.-). Catalysed by acyl-CoA dehydrogenase: fadE (A6J81_12195).
2) trans-Hexadec-2-enoyl-CoA <=> (S)-3-Hydroxyhexadecanoyl-CoA. (S)-3-Hydroxyhexadecanoyl-CoA <=> trans-Hexadec-2-enoyl-CoA + H2O (R04738, EC 4.2.1.17). Catalysed by 3-hydroxyacyl-CoA dehydrogenase / enoyl-CoA hydratase / 3-hydroxybutyryl-CoA epimerase: fadJ (A6J81_24535); 3-hydroxyacyl-CoA dehydrogenase / enoyl-CoA hydratase / 3-hydroxybutyryl-CoA epimerase / enoyl-CoA isomerase: fadB (A6J81_16575).
3) (S)-3-Hydroxyhexadecanoyl-CoA <=> 3-Oxopalmitoyl-CoA. (S)-3-Hydroxyhexadecanoyl-CoA + NAD+ <=> 3-Oxopalmitoyl-CoA + NADH + H+ (R04737, EC 1.1.1.35). Catalysed by 3-hydroxyacyl-CoA dehydrogenase / enoyl-CoA hydratase / 3-hydroxybutyryl-CoA epimerase: fadJ; 3-hydroxyacyl-CoA dehydrogenase / enoyl-CoA hydratase / 3-hydroxybutyryl-CoA epimerase / enoyl-CoA isomerase: fadB.
4) 3-Oxopalmitoyl-CoA <=> Tetradecanoyl-CoA + Acetyl-CoA. Tetradecanoyl-CoA + Acetyl-CoA <=> CoA + 3-Oxopalmitoyl-CoA (R03991, EC 2.3.1.16). Catalysed by acetyl-CoA acyltransferase: fadA (A6J81_16580), fadI (A6J81_24530).
5) Tetradecanoyl-CoA <=> trans-Tetradec-2-enoyl-CoA. Tetradecanoyl-CoA + FAD <=> trans-Tetradec-2-enoyl-CoA + FADH2 (R03990, EC 1.3.99.-). Catalysed by acyl-CoA dehydrogenase: fadE.
6) trans-Tetradec-2-enoyl-CoA <=> (S)-3-Hydroxytetradecanoyl-CoA. (S)-3-Hydroxytetradecanoyl-CoA <=> trans-Tetradec-2-enoyl-CoA + H2O (R04740, EC 4.2.1.17). Catalysed by 3-hydroxyacyl-CoA dehydrogenase / enoyl-CoA hydratase / 3-hydroxybutyryl-CoA epimerase: fadJ; 3-hydroxyacyl-CoA dehydrogenase / enoyl-CoA hydratase / 3-hydroxybutyryl-CoA epimerase / enoyl-CoA isomerase: fadB.
7) (S)-3-Hydroxytetradecanoyl-CoA <=> 3-Oxotetradecanoyl-CoA. (S)-3-Hydroxytetradecanoyl-CoA + NAD+ <=> 3-Oxotetradecanoyl-CoA + NADH (R04739, EC 1.1.1.35). Catalysed by 3-hydroxyacyl-CoA dehydrogenase / enoyl-CoA hydratase / 3-hydroxybutyryl-CoA epimerase: fadJ; 3-hydroxyacyl-CoA dehydrogenase / enoyl-CoA hydratase / 3-hydroxybutyryl-CoA epimerase / enoyl-CoA isomerase: fadB.
8) 3-Oxotetradecanoyl-CoA <=> Lauroyl-CoA + Acetyl-CoA. Lauroyl-CoA + Acetyl-CoA <=> CoA + 3-Oxotetradecanoyl-CoA (R03858, EC 2.3.1.16). Catalysed by acetyl-CoA acyltransferase: fadA, fadI.
9) Lauroyl-CoA <=> 2-trans-Dodecenoyl-CoA. Lauroyl-CoA + FAD <=> 2-trans-Dodecenoyl-CoA + FADH2 (R03857, EC 1.3.99.-). Catalysed by acyl-CoA dehydrogenase: fadE.
10) 2-trans-Dodecenoyl-CoA <=> (S)-3-Hydroxydodecanoyl-CoA. (S)-3-Hydroxydodecanoyl-CoA <=> 2-trans-Dodecenoyl-CoA + H2O (R04170, EC 4.2.1.17). Catalysed by 3-hydroxyacyl-CoA dehydrogenase / enoyl-CoA hydratase / 3-hydroxybutyryl-CoA epimerase: fadJ; 3-hydroxyacyl-CoA dehydrogenase / enoyl-CoA hydratase / 3-hydroxybutyryl-CoA epimerase / enoyl-CoA isomerase: fadB.
11) (S)-3-Hydroxydodecanoyl-CoA <=> 3-Oxododecanoyl-CoA. (S)-3-Hydroxydodecanoyl-CoA + NAD+ <=> 3-Oxododecanoyl-CoA + NADH + H+ (R04741, EC 1.1.1.35). Catalysed by 3-hydroxyacyl-CoA dehydrogenase / enoyl-CoA hydratase / 3-hydroxybutyryl-CoA epimerase: fadJ; 3-hydroxyacyl-CoA dehydrogenase / enoyl-CoA hydratase / 3-hydroxybutyryl-CoA epimerase / enoyl-CoA isomerase: fadB.
12) 3-Oxododecanoyl-CoA <=> Decanoyl-CoA + Acetyl-CoA. Decanoyl-CoA + Acetyl-CoA <=> CoA + 3-Oxododecanoyl-CoA (R04742, EC 2.3.1.16). Catalysed by acetyl-CoA acyltransferase: fadA, fadI.
13) Decanoyl-CoA <=> trans-Dec-2-enoyl-CoA. Decanoyl-CoA + FAD <=> trans-Dec-2-enoyl-CoA + FADH2 (R04754, EC 1.3.99.-). Catalysed by acyl-CoA dehydrogenase: fadE.
14) trans-Dec-2-enoyl-CoA <=> (S)-Hydroxydecanoyl-CoA. (S)-Hydroxydecanoyl-CoA <=> trans-Dec-2-enoyl-CoA + H2O (R04744, EC 4.2.1.17). Catalysed by 3-hydroxyacyl-CoA dehydrogenase / enoyl-CoA hydratase / 3-hydroxybutyryl-CoA epimerase: fadJ; 3-hydroxyacyl-CoA dehydrogenase / enoyl-CoA hydratase / 3-hydroxybutyryl-CoA epimerase / enoyl-CoA isomerase: fadB.
15) (S)-Hydroxydecanoyl-CoA <=> 3-Oxodecanoyl-CoA. Reaction R04743. No gene is listed for this step.
16) 3-Oxodecanoyl-CoA <=> Octanoyl-CoA + Acetyl-CoA. Octanoyl-CoA + Acetyl-CoA <=> CoA + 3-Oxodecanoyl-CoA (R03778, EC 2.3.1.16). Catalysed by acetyl-CoA acyltransferase: fadA, fadI.
17) Octanoyl-CoA <=> trans-Oct-2-enoyl-CoA. Octanoyl-CoA + FAD <=> trans-Oct-2-enoyl-CoA + FADH2 (R03777, EC 1.3.99.-). Catalysed by acyl-CoA dehydrogenase: fadE.
18) trans-Oct-2-enoyl-CoA <=> (S)-3-Hydroxyoctanoyl-CoA. (S)-3-Hydroxyoctanoyl-CoA <=> trans-Oct-2-enoyl-CoA + H2O (R04746, EC 4.2.1.17). Catalysed by 3-hydroxyacyl-CoA dehydrogenase / enoyl-CoA hydratase / 3-hydroxybutyryl-CoA epimerase: fadJ; 3-hydroxyacyl-CoA dehydrogenase / enoyl-CoA hydratase / 3-hydroxybutyryl-CoA epimerase / enoyl-CoA isomerase: fadB.
19) (S)-3-Hydroxyoctanoyl-CoA <=> 3-Oxooctanoyl-CoA. (S)-3-Hydroxyoctanoyl-CoA + NAD+ <=> 3-Oxooctanoyl-CoA + NADH + H+ (R04745, EC 1.1.1.35). Catalysed by 3-hydroxyacyl-CoA dehydrogenase / enoyl-CoA hydratase / 3-hydroxybutyryl-CoA epimerase: fadJ; 3-hydroxyacyl-CoA dehydrogenase / enoyl-CoA hydratase / 3-hydroxybutyryl-CoA epimerase / enoyl-CoA isomerase: fadB.
20) 3-Oxooctanoyl-CoA <=> Hexanoyl-CoA + Acetyl-CoA. Hexanoyl-CoA + Acetyl-CoA <=> CoA + 3-Oxooctanoyl-CoA (R04747, EC 2.3.1.16). Catalysed by acetyl-CoA acyltransferase: fadA, fadI.
21) Hexanoyl-CoA <=> trans-Hex-2-enoyl-CoA. Hexanoyl-CoA + FAD <=> trans-Hex-2-enoyl-CoA + FADH2 (R04751, EC 1.3.99.-). Catalysed by acyl-CoA dehydrogenase: fadE.
22) trans-Hex-2-enoyl-CoA <=> (S)-Hydroxyhexanoyl-CoA. (S)-Hydroxyhexanoyl-CoA <=> trans-Hex-2-enoyl-CoA + H2O (R04749, EC 4.2.1.17). Catalysed by 3-hydroxyacyl-CoA dehydrogenase / enoyl-CoA hydratase / 3-hydroxybutyryl-CoA epimerase: fadJ; 3-hydroxyacyl-CoA dehydrogenase / enoyl-CoA hydratase / 3-hydroxybutyryl-CoA epimerase / enoyl-CoA isomerase: fadB.
23) (S)-Hydroxyhexanoyl-CoA <=> 3-Oxohexanoyl-CoA. (S)-Hydroxyhexanoyl-CoA + NAD+ <=> 3-Oxohexanoyl-CoA + NADH + H+ (R04748, EC 1.1.1.35). Catalysed by 3-hydroxyacyl-CoA dehydrogenase / enoyl-CoA hydratase / 3-hydroxybutyryl-CoA epimerase: fadJ; 3-hydroxyacyl-CoA dehydrogenase / enoyl-CoA hydratase / 3-hydroxybutyryl-CoA epimerase / enoyl-CoA isomerase: fadB.
24) 3-Oxohexanoyl-CoA <=> Butanoyl-CoA + Acetyl-CoA. Acetyl-CoA + Butanoyl-CoA <=> CoA + 3-Oxohexanoyl-CoA (R01177, EC 2.3.1.16, 2.3.1.9). Catalysed by acetyl-CoA C-acetyltransferase: A6J81_04320, A6J81_21810; acetyl-CoA acyltransferase: fadA, fadI.
25) Butanoyl-CoA <=> Crotonoyl-CoA. Butanoyl-CoA + FAD <=> FADH2 + Crotonoyl-CoA (R01175, EC 1.3.99.-). Catalysed by acyl-CoA dehydrogenase: fadE.
26) Crotonoyl-CoA <=> (S)-3-Hydroxybutanoyl-CoA. (S)-3-Hydroxybutanoyl-CoA <=> Crotonoyl-CoA + H2O (R03026, EC 4.2.1.17). Catalysed by 3-hydroxyacyl-CoA dehydrogenase / enoyl-CoA hydratase / 3-hydroxybutyryl-CoA epimerase: fadJ; 3-hydroxyacyl-CoA dehydrogenase / enoyl-CoA hydratase / 3-hydroxybutyryl-CoA epimerase / enoyl-CoA isomerase: fadB.
27) (S)-3-Hydroxybutanoyl-CoA <=> Acetoacetyl-CoA. (S)-3-Hydroxybutanoyl-CoA + NAD+ <=> Acetoacetyl-CoA + NADH + H+ (R01975, EC 1.1.1.35). Catalysed by 3-hydroxyacyl-CoA dehydrogenase / enoyl-CoA hydratase / 3-hydroxybutyryl-CoA epimerase: fadJ; 3-hydroxyacyl-CoA dehydrogenase / enoyl-CoA hydratase / 3-hydroxybutyryl-CoA epimerase / enoyl-CoA isomerase: fadB.
28) Acetoacetyl-CoA <=> Acetyl-CoA. 2 Acetyl-CoA <=> CoA + Acetoacetyl-CoA (R00238, EC 2.3.1.16, 2.3.1.9). Catalysed by acetyl-CoA C-acetyltransferase: A6J81_04320, A6J81_21810; acetyl-CoA acyltransferase: fadA, fadI.

Tetrahydrofolate biosynthesis, GTP => THF (module M00126, complete in this genome):
1) GTP <=> Formamidopyrimidine nucleoside triphosphate. GTP + H2O <=> Formamidopyrimidine nucleoside triphosphate (R00428, EC 3.5.4.16). Catalysed by GTP cyclohydrolase IA: A6J81_00260.
2) Formamidopyrimidine nucleoside triphosphate <=> 2,5-Diaminopyrimidine nucleoside triphosphate. Formamidopyrimidine nucleoside triphosphate + H2O <=> 2,5-Diaminopyrimidine nucleoside triphosphate + Formate (R05046, EC 3.5.4.16). Catalysed by GTP cyclohydrolase IA: A6J81_00260.
3) 2,5-Diaminopyrimidine nucleoside triphosphate <=> 2,5-Diamino-6-(5'-triphosphoryl-3',4'-trihydroxy-2'-oxopentyl)-amino-4-oxopyrimidine (R05048, EC 3.5.4.16). Catalysed by GTP cyclohydrolase IA: A6J81_00260.
4) 2,5-Diamino-6-(5'-triphosphoryl-3',4'-trihydroxy-2'-oxopentyl)-amino-4-oxopyrimidine <=> 7,8-Dihydroneopterin 3'-triphosphate. 7,8-Dihydroneopterin 3'-triphosphate + H2O <=> 2,5-Diamino-6-(5'-triphosphoryl-3',4'-trihydroxy-2'-oxopentyl)-amino-4-oxopyrimidine (R04639, EC 3.5.4.16). Catalysed by GTP cyclohydrolase IA: A6J81_00260.
5) 7,8-Dihydroneopterin 3'-triphosphate <=> Dihydroneopterin phosphate. 7,8-Dihydroneopterin 3'-triphosphate + H2O <=> Dihydroneopterin phosphate + Diphosphate (R04638, EC 3.6.1.67). Catalysed by dihydroneopterin triphosphate diphosphatase: A6J81_01775.
6) Dihydroneopterin phosphate <=> 7,8-Dihydroneopterin. Reaction R04621. No gene is listed for this step.
* Alternative to steps 5-6: 7,8-Dihydroneopterin 3'-triphosphate <=> 7,8-Dihydroneopterin. 7,8-Dihydroneopterin 3'-triphosphate + 3 H2O <=> 7,8-Dihydroneopterin + 3 Orthophosphate (R04620, EC 3.1.3.1). Catalysed by alkaline phosphatase: A6J81_11345.
7) 7,8-Dihydroneopterin <=> 6-(Hydroxymethyl)-7,8-dihydropterin. 7,8-Dihydroneopterin <=> Glycolaldehyde + 6-(Hydroxymethyl)-7,8-dihydropterin (R03504, EC 4.1.2.25). Catalysed by 7,8-dihydroneopterin aldolase/epimerase/oxygenase: folB (A6J81_20710).
8) 6-(Hydroxymethyl)-7,8-dihydropterin <=> 6-Hydroxymethyl-7,8-dihydropterin diphosphate. ATP + 6-(Hydroxymethyl)-7,8-dihydropterin <=> AMP + 6-Hydroxymethyl-7,8-dihydropterin diphosphate (R03503, EC 2.7.6.3). Catalysed by 2-amino-4-hydroxy-6-hydroxymethyldihydropteridine diphosphokinase: A6J81_12670.
9) From the product of step 7: 6-(Hydroxymethyl)-7,8-dihydropterin <=> Dihydropteroate. 6-(Hydroxymethyl)-7,8-dihydropterin + 4-Aminobenzoate <=> Dihydropteroate + H2O (R03066, EC 2.5.1.15). Catalysed by dihydropteroate synthase: A6J81_19980.
10) From the product of step 8: 6-Hydroxymethyl-7,8-dihydropterin diphosphate <=> Dihydropteroate. 6-Hydroxymethyl-7,8-dihydropterin diphosphate + 4-Aminobenzoate <=> Diphosphate + Dihydropteroate (R03067, EC 2.5.1.15). Catalysed by dihydropteroate synthase: A6J81_19980.
11) Dihydropteroate <=> Dihydrofolate. ATP + Dihydropteroate + L-Glutamate <=> ADP + Orthophosphate + Dihydrofolate (R02237, EC 6.3.2.12, 6.3.2.17). Catalysed by dihydrofolate synthase / folylpolyglutamate synthase: A6J81_24630.
12) Dihydrofolate <=> Tetrahydrofolate. Tetrahydrofolate + NAD+ <=> Dihydrofolate + NADH + H+ (R00936, EC 1.5.1.3). Catalysed by dihydrofolate reductase: A6J81_13155; dihydromonapterin reductase / dihydrofolate reductase: A6J81_03765. Alternatively: Tetrahydrofolate + NADP+ <=> Dihydrofolate + NADPH + H+ (R00939, EC 1.5.1.3). Catalysed by dihydrofolate reductase: A6J81_13155; dihydromonapterin reductase / dihydrofolate reductase: A6J81_03765.

Citrate cycle (TCA cycle, Krebs cycle) (module M00009, complete in this genome):
1) Acetyl-CoA + Oxaloacetate <=> Citrate. Citrate + CoA <=> Acetyl-CoA + H2O + Oxaloacetate (R00351, EC 2.3.3.1, 2.3.3.5). Catalysed by citrate synthase: gltA (A6J81_09485); 2-methylcitrate synthase: A6J81_11555.
2) Citrate <=> Isocitrate. Citrate <=> cis-Aconitate + H2O (R01325, EC 4.2.1.3). Catalysed by aconitate hydratase: acnA (A6J81_05295); aconitate hydratase 2 / 2-methylisocitrate dehydratase: acnB (A6J81_12775). Then: Isocitrate <=> cis-Aconitate + H2O (R01900, EC 4.2.1.3). Catalysed by aconitate hydratase: acnA; aconitate hydratase 2 / 2-methylisocitrate dehydratase: acnB. Alternatively: Citrate <=> Isocitrate (R01324, EC 4.2.1.3). Catalysed by aconitate hydratase: acnA; aconitate hydratase 2 / 2-methylisocitrate dehydratase: acnB.
3) Isocitrate <=> 2-Oxoglutarate. Isocitrate + NADP+ <=> Oxalosuccinate + NADPH + H+ (R01899, EC 1.1.1.42). Catalysed by isocitrate dehydrogenase: A6J81_06510. Then: Oxalosuccinate <=> 2-Oxoglutarate + CO2 (R00268, EC 1.1.1.42). Catalysed by isocitrate dehydrogenase: A6J81_06510. Alternatively: Isocitrate + NADP+ <=> 2-Oxoglutarate + CO2 + NADPH + H+ (R00267, EC 1.1.1.42). Catalysed by isocitrate dehydrogenase: A6J81_06510.
4) 2-Oxoglutarate + Enzyme N6-(lipoyl)lysine => [Dihydrolipoyllysine-residue succinyltransferase] S-succinyldihydrolipoyllysine. 2-Oxoglutarate + Thiamin diphosphate <=> 3-Carboxy-1-hydroxypropyl-ThPP + CO2 (R00621, EC 1.2.4.2). Catalysed by 2-oxoglutarate dehydrogenase E1 component: A6J81_09455. Then: 3-Carboxy-1-hydroxypropyl-ThPP + Enzyme N6-(lipoyl)lysine <=> [Dihydrolipoyllysine-residue succinyltransferase] S-succinyldihydrolipoyllysine + Thiamin diphosphate (R03316, EC 1.2.4.2). Catalysed by 2-oxoglutarate dehydrogenase E1 component: A6J81_09455. Alternatively: 2-Oxoglutarate + Enzyme N6-(lipoyl)lysine <=> [Dihydrolipoyllysine-residue succinyltransferase] S-succinyldihydrolipoyllysine + CO2 (R01700, EC 1.2.4.2). Catalysed by 2-oxoglutarate dehydrogenase E1 component: A6J81_09455.
5) [Dihydrolipoyllysine-residue succinyltransferase] S-succinyldihydrolipoyllysine => Succinyl-CoA + Enzyme N6-(dihydrolipoyl)lysine. Succinyl-CoA + Enzyme N6-(dihydrolipoyl)lysine <=> CoA + [Dihydrolipoyllysine-residue succinyltransferase] S-succinyldihydrolipoyllysine (R02570, EC 2.3.1.61). Catalysed by 2-oxoglutarate dehydrogenase E2 component (dihydrolipoamide succinyltransferase): A6J81_09450.
6) Enzyme N6-(dihydrolipoyl)lysine <=> Enzyme N6-(lipoyl)lysine. Enzyme N6-(dihydrolipoyl)lysine + NAD+ <=> Enzyme N6-(lipoyl)lysine + NADH + H+ (R07618, EC 1.8.1.4). Catalysed by dihydrolipoyl dehydrogenase: lpdA (A6J81_12800).
7) Succinyl-CoA <=> Succinate. ATP + Succinate + CoA <=> ADP + Orthophosphate + Succinyl-CoA (R00405, EC 6.2.1.5). Catalysed by succinyl-CoA synthetase alpha subunit: A6J81_09440; succinyl-CoA synthetase beta subunit: A6J81_09445.
8) Succinate <=> Fumarate. Quinone + Succinate <=> Hydroquinone + Fumarate (R02164, EC 1.3.5.1). Catalysed by succinate dehydrogenase flavoprotein subunit: A6J81_09465; succinate dehydrogenase iron-sulfur subunit: sdhB (A6J81_09460); succinate dehydrogenase cytochrome b subunit: A6J81_09475; succinate dehydrogenase membrane anchor subunit: A6J81_09470; succinate dehydrogenase flavoprotein subunit: A6J81_14725; succinate dehydrogenase iron-sulfur subunit: A6J81_14730; succinate dehydrogenase subunit C: A6J81_14735; succinate dehydrogenase subunit D: A6J81_14740.
9) Fumarate <=> (S)-Malate. (S)-Malate <=> Fumarate + H2O (R01082, EC 4.2.1.2). Catalysed by fumarate hydratase D: A6J81_03130; fumarate hydratase, class I: A6J81_03710, A6J81_09375, A6J81_14905; fumarate hydratase, class II: fumC (A6J81_03715); fumarate hydratase E: A6J81_21395.
10) (S)-Malate <=> Oxaloacetate. (S)-Malate + NAD+ <=> Oxaloacetate + NADH + H+ (R00342, EC 1.1.1.37). Catalysed by malate dehydrogenase: A6J81_19700. Alternatively: (S)-Malate + Quinone <=> Oxaloacetate + Hydroquinone (R00361, EC 1.1.5.4). Catalysed by malate dehydrogenase (quinone): mqo (A6J81_25065).

De novo purine biosynthesis, PRPP + glutamine => IMP (module M00048, complete in this genome):
1) 5-Phospho-alpha-D-ribose 1-diphosphate + L-Glutamine <=> 5-Phosphoribosylamine. 5-Phosphoribosylamine + Diphosphate + L-Glutamate <=> L-Glutamine + 5-Phospho-alpha-D-ribose 1-diphosphate + H2O (R01072, EC 2.4.2.14). Catalysed by amidophosphoribosyltransferase: A6J81_24645.
2) 5-Phosphoribosylamine <=> 5'-Phosphoribosylglycinamide. ATP + 5-Phosphoribosylamine + Glycine <=> ADP + Orthophosphate + 5'-Phosphoribosylglycinamide (R04144, EC 6.3.4.13). Catalysed by phosphoribosylamine---glycine ligase: A6J81_15660.
3) 5'-Phosphoribosylglycinamide <=> 5'-Phosphoribosyl-N-formylglycinamide. 10-Formyltetrahydrofolate + 5'-Phosphoribosylglycinamide <=> Tetrahydrofolate + 5'-Phosphoribosyl-N-formylglycinamide (R04325, EC 2.1.2.2). Catalysed by phosphoribosylglycinamide formyltransferase 1: A6J81_23895. Alternatively: Formate + ATP + 5'-Phosphoribosylglycinamide <=> ADP + Orthophosphate + 5'-Phosphoribosyl-N-formylglycinamide (R06974, EC 6.3.1.21). Catalysed by phosphoribosylglycinamide formyltransferase 2: A6J81_01850.
4) 5'-Phosphoribosyl-N-formylglycinamide <=> 2-(Formamido)-N1-(5'-phosphoribosyl)acetamidine. ATP + 5'-Phosphoribosyl-N-formylglycinamide + L-Glutamine + H2O <=> ADP + Orthophosphate + 2-(Formamido)-N1-(5'-phosphoribosyl)acetamidine + L-Glutamate (R04463, EC 6.3.5.3). Catalysed by phosphoribosylformylglycinamidine synthase: A6J81_23575.
5) 2-(Formamido)-N1-(5'-phosphoribosyl)acetamidine <=> Aminoimidazole ribotide. ATP + 2-(Formamido)-N1-(5'-phosphoribosyl)acetamidine <=> ADP + Orthophosphate + Aminoimidazole ribotide (R04208, EC 6.3.3.1). Catalysed by phosphoribosylformylglycinamidine cyclo-ligase: A6J81_23900.
6) Aminoimidazole ribotide <=> 5-Carboxyamino-1-(5-phospho-D-ribosyl)imidazole. ATP + Aminoimidazole ribotide + HCO3- <=> ADP + Orthophosphate + 5-Carboxyamino-1-(5-phospho-D-ribosyl)imidazole (R07404, EC 6.3.4.18). Catalysed by 5-(carboxyamino)imidazole ribonucleotide synthase: A6J81_10525.
7) 5-Carboxyamino-1-(5-phospho-D-ribosyl)imidazole <=> 1-(5-Phospho-D-ribosyl)-5-amino-4-imidazolecarboxylate (R07405, EC 5.4.99.18). Catalysed by 5-(carboxyamino)imidazole ribonucleotide mutase: purE (A6J81_10520).
8) 1-(5-Phospho-D-ribosyl)-5-amino-4-imidazolecarboxylate <=> 1-(5'-Phosphoribosyl)-5-amino-4-(N-succinocarboxamide)-imidazole. ATP + 1-(5-Phospho-D-ribosyl)-5-amino-4-imidazolecarboxylate + L-Aspartate <=> ADP + Orthophosphate + 1-(5'-Phosphoribosyl)-5-amino-4-(N-succinocarboxamide)-imidazole (R04591, EC 6.3.2.6). Catalysed by phosphoribosylaminoimidazole-succinocarboxamide synthase: A6J81_23975.
9) 1-(5'-Phosphoribosyl)-5-amino-4-(N-succinocarboxamide)-imidazole <=> 1-(5'-Phosphoribosyl)-5-amino-4-imidazolecarboxamide. 1-(5'-Phosphoribosyl)-5-amino-4-(N-succinocarboxamide)-imidazole <=> Fumarate + 1-(5'-Phosphoribosyl)-5-amino-4-imidazolecarboxamide (R04559, EC 4.3.2.2). Catalysed by adenylosuccinate lyase: A6J81_06540.
10) 1-(5'-Phosphoribosyl)-5-amino-4-imidazolecarboxamide <=> 1-(5'-Phosphoribosyl)-5-formamido-4-imidazolecarboxamide. 10-Formyltetrahydrofolate + 1-(5'-Phosphoribosyl)-5-amino-4-imidazolecarboxamide <=> Tetrahydrofolate + 1-(5'-Phosphoribosyl)-5-formamido-4-imidazolecarboxamide (R04560, EC 2.1.2.3). Catalysed by phosphoribosylaminoimidazolecarboxamide formyltransferase / IMP cyclohydrolase: purH (A6J81_15655).
